Organism: Mus musculus
Category: Metabolite Pathway / Metabolic
Propagated by homology from SMP0024696

Description
A triglyceride (TG, triacylglycerol, TAG, or triacylglyceride) is an ester derived from glycerol and three fatty acids. Triglycerides are the main constituents of body fat in humans and other animals, as well as vegetable fat. They are also present in the blood to enable the bidirectional transference of adipose fat and blood glucose from the liver, and are a major component of human skin oils (Wikipedia). De novo biosynthesis of triglycerides is also known as the phosphatidic acid pathway, and it is mainly associated with the liver and adipose tissue. All membrane-localized enzymes are coloured dark green in the image. First, dihydroxyacetone phosphate (or glycerone phosphate) from glycolysis is used by the cytosolic enzyme glycerol-3-phosphate dehydrogenase [NAD(+)] to synthesize sn-glycerol 3-phosphate. Second, the mitochondrial outer membrane enzyme glycerol-3-phosphate acyltransferase esterifies an acyl-group to the sn-1 position of sn-glycerol 3-phosphate to form 1-acyl-sn-glycerol 3-phosphate (lysophosphatidic acid or LPA). The next three steps are localized to the endoplasmic reticulum membrane. The enzyme 1-acyl-sn-glycerol-3-phosphate acyltransferase converts LPA into phosphatidic acid (1,2-diacyl-sn-glycerol 3-phosphate) by esterifying an acyl-group to the sn-2 position of the glycerol backbone. Next, magnesium-dependent phosphatidate phosphatase catalyzes the conversion of phosphatidic acid into diacylglycerol. Last, the enzyme diacylglycerol O-acyltransferase synthesizes triacylglycerol from diacylglycerol and a fatty acyl-CoA.

Steps
1. NADH + Dihydroxyacetone phosphate + Hydrogen Ion => NAD + Glycerol 3-phosphate; enzyme: Glycerol-3-phosphate dehydrogenase [NAD(+)], cytoplasmic (Gpd1)
2. gamma-Linolenoyl-CoA + Glycerol 3-phosphate => Coenzyme A + LPA(18:3(6Z,9Z,12Z)/0:0); enzyme: Glycerol-3-phosphate acyltransferase 1, mitochondrial (Gpam)
3. Transport: LPA(18:3(6Z,9Z,12Z)/0:0) [Mitochondrial Outer Membrane] => LPA(18:3(6Z,9Z,12Z)/0:0) [Endoplasmic Reticulum Membrane]
4. Eicosapentaenoyl-CoA + LPA(18:3(6Z,9Z,12Z)/0:0) => Coenzyme A + PA(18:3(6Z,9Z,12Z)/20:5(5Z,8Z,11Z,14Z,17Z)); enzyme: 1-acyl-sn-glycerol-3-phosphate acyltransferase beta (Agpat2)
5. Water + PA(18:3(6Z,9Z,12Z)/20:5(5Z,8Z,11Z,14Z,17Z)) => Phosphate + DG(18:3(6Z,9Z,12Z)/20:5(5Z,8Z,11Z,14Z,17Z)/0:0); enzyme: Phosphatidate phosphatase LPIN1 (Lpin1)
6. Eicosapentaenoyl-CoA + DG(18:3(6Z,9Z,12Z)/20:5(5Z,8Z,11Z,14Z,17Z)/0:0) => Coenzyme A + TG(18:3(6Z,9Z,12Z)/20:5(5Z,8Z,11Z,14Z,17Z)/20:5(5Z,8Z,11Z,14Z,17Z)); enzyme: Diacylglycerol O-acyltransferase 1 (Dgat1)

Linked pathways
Glycolysis via Dihydroxyacetone phosphate

Proteins
Diacylglycerol O-acyltransferase 1 (Dgat1, Q9Z2A7); Glycerol-3-phosphate acyltransferase 1, mitochondrial (Gpam, Q61586); Phosphatidate phosphatase LPIN1 (Lpin1, Q91ZP3); 1-acyl-sn-glycerol-3-phosphate acyltransferase beta (Agpat2, Q8K3K7); Glycerol-3-phosphate dehydrogenase [NAD(+)], cytoplasmic (Gpd1, P13707)

Metabolites
Coenzyme A; DG(18:3(6Z,9Z,12Z)/20:5(5Z,8Z,11Z,14Z,17Z)/0:0); Dihydroxyacetone phosphate; Eicosapentaenoyl-CoA; Glycerol 3-phosphate; Hydrogen Ion; LPA(18:3(6Z,9Z,12Z)/0:0); NAD; NADH; PA(18:3(6Z,9Z,12Z)/20:5(5Z,8Z,11Z,14Z,17Z)); Phosphate; TG(18:3(6Z,9Z,12Z)/20:5(5Z,8Z,11Z,14Z,17Z)/20:5(5Z,8Z,11Z,14Z,17Z)); Water; gamma-Linolenoyl-CoA

References
PMID 8944226, PMID 3027100, PMID 3755721, PMID 3015943, PMID 11792863, PMID 11138012, PMID 16141072

Pathway: De Novo Triacylglycerol Biosynthesis TG(18:3(6Z,9Z,12Z)/20:5(5Z,8Z,11Z,14Z,17Z)/20:5(5Z,8Z,11Z,14Z,17Z)) (SMP0067016, PW068026)